SRR9275141.asm1 (Gibbons-Lab/2021_microbiome_course_data): Valine, leucine, and isoleucine metabolism
Organism: an organism or community that the file does not name
20 reactions and 16 genes.
The model file names no subsystems; reactions are grouped by the subsystem or pathway that their identifiers have in BiGG, VMH, KEGG or MetaCyc, so a group may be only a fragment of its pathway.

1. 3-hydroxyisobutyryl-CoA hydrolase (3HBCOAHL), EC 3.1.2.4
   (S)-3-Hydroxyisobutyryl-CoA + H2O → 3-Hydroxy-2-methylpropanoate + CoA + H+  (cytosol)
   MetaNetX MNXR137943

2. Acyl CoA dehydrogenase  isobutyryl CoA (ACOADH2), EC 1.3.99.2
   2 Isobutyryl-CoA + O2 → 2 2-Methylprop-2-enoyl-CoA + 2 H2O  (cytosol)
   MetaNetX MNXR95362

3. Dihydroxy-acid dehydratase (2,3-dihydroxy-3-methylbutanoate) (DHAD1), EC 4.2.1.9
   (R)-2,3-Dihydroxy-3-methylbutanoate → 3-Methyl-2-oxobutanoate + H2O  (cytosol)
   Genes: k141_59_61
   Rhea 24809, 24810; KEGG R04441; MetaNetX MNXR97358

4. 2-isopropylmalate synthase (IPPS), EC 2.3.3.13
   3-Methyl-2-oxobutanoate + Acetyl-CoA + H2O → 3-Carboxy-3-hydroxy-4-methylpentanoate + CoA + H+  (cytosol)
   Genes: k141_60_19
   Rhea 21524, 21525; KEGG R01213; MetaNetX MNXR100879

5. 2-isopropylmalate hydratase (IPPMIb), EC 4.2.1.33
   2-Isopropylmaleate + H2O ⇌ 3-Carboxy-3-hydroxy-4-methylpentanoate  (cytosol)
   Genes: k141_4_29 or k141_4_30 or (k141_4_29 and k141_4_30)
   Rhea 16293, 16294; KEGG R03968; MetaNetX MNXR100826

6. Valine transaminase (VALTA), EC 2.6.1.42, 2.6.1.6
   2-Oxoglutarate + L-Valine ⇌ 3-Methyl-2-oxobutanoate + L-Glutamate  (cytosol)
   Genes: k141_36_5
   Rhea 24813, 24814; KEGG R01214; MetaNetX MNXR96230

7. Valine-pyruvate aminotransferase (VPAMTr), EC 2.6.1.66
   3-Methyl-2-oxobutanoate + L-Alanine ⇌ Pyruvate + L-Valine  (cytosol)
   Genes: k141_14_22 or k141_42_164
   Rhea 22912, 22913; KEGG R01215; MetaNetX MNXR105217

8. 2-aceto-2-hydroxybutanoate synthase (ACHBS), EC 2.2.1.6
   2-Oxobutanoate + H+ + Pyruvate → (S)-2-Aceto-2-hydroxybutanoate + CO2  (cytosol)
   Genes: k141_45_156 or k141_45_157 or (k141_45_156 and k141_45_157)
   Rhea 27654, 27655; KEGG R08648; MetaNetX MNXR95260

9. Ketol-acid reductoisomerase (2-Acetolactate) (KARA2), EC 1.1.1.86
   (S)-2-Aceto-2-hydroxybutanoate + H+ + NADPH ⇌ (R)-2,3-Dihydroxy-3-methylpentanoate + NADP+  (cytosol)
   Genes: k141_60_57 or k141_60_58
   Rhea 13493, 13494; MetaNetX MNXR100902

10. Dihydroxy-acid dehydratase (2,3-dihydroxy-3-methylpentanoate) (DHAD2), EC 4.2.1.9
   (R)-2,3-Dihydroxy-3-methylpentanoate → (S)-3-Methyl-2-oxopentanoate + H2O  (cytosol)
   Genes: k141_59_61
   Rhea 27694, 27695; KEGG R05070; MetaNetX MNXR97359

11. Isoleucine transaminase (ILETA), EC 2.6.1.42
   2-Oxoglutarate + L-Isoleucine ⇌ (S)-3-Methyl-2-oxopentanoate + L-Glutamate  (cytosol)
   Genes: k141_36_5
   Rhea 24801, 24802; KEGG R02199; MetaNetX MNXR96228

12. Leucine transaminase (LEUTA), EC 2.6.1.42, 2.6.1.6, 2.6.1.67
   2-Oxoglutarate + L-Leucine ⇌ 4-Methyl-2-oxopentanoate + L-Glutamate  (cytosol)
   Genes: k141_36_5
   Rhea 18321, 18322; KEGG R01090; MetaNetX MNXR96229

13. Acetolactate synthase (ACLS), EC 2.2.1.6
   H+ + 2 Pyruvate → (S)-2-Acetolactate + CO2  (cytosol)
   Genes: k141_45_156 or k141_45_157 or (k141_45_156 and k141_45_157)
   Rhea 25249, 25250; KEGG R00226; MetaNetX MNXR95271

14. Ketol-acid reductoisomerase (2,3-dihydroxy-3-methylbutanoate) (KARA1), EC 1.1.1.383, 1.1.1.86
   (R)-2,3-Dihydroxy-3-methylbutanoate + NADP+ ⇌ (S)-2-Acetolactate + H+ + NADPH  (cytosol)
   Genes: k141_60_57 or k141_60_58
   Rhea 22068, 22069; KEGG R04439; MetaNetX MNXR97523

15. IBHH
   2 methylbutyraldehyde + NADH ⇌ H+ + Isobutanol + NAD+  (cytosol)
   Genes: k141_14_98 or k141_31_51

16. 3-isopropylmalate dehydrogenase (IPMD), EC 1.1.1.85
   3-Carboxy-2-hydroxy-4-methylpentanoate + NAD+ → 3-Carboxy-4-methyl-2-oxopentanoate + H+ + NADH  (cytosol)
   Genes: k141_13_11
   Rhea 10892, 10893; KEGG R04426; MetaNetX MNXR100878

17. 2-Oxo-4-methyl-3-carboxypentanoate decarboxylation (OMCDC), EC 1.1.1.85
   3-Carboxy-4-methyl-2-oxopentanoate + H+ → 4-Methyl-2-oxopentanoate + CO2  (cytosol)
   Genes: k141_13_11 (can also be spontaneous)
   Rhea 25078, 25079; KEGG R01652; MetaNetX MNXR102180

18. 3-isopropylmalate dehydratase (IPPMIa), EC 4.2.1.33
   3-Carboxy-2-hydroxy-4-methylpentanoate ⇌ 2-Isopropylmaleate + H2O  (cytosol)
   Genes: k141_4_29 or k141_4_30 or (k141_4_29 and k141_4_30)
   Rhea 10676, 10677; KEGG R04001; MetaNetX MNXR100827

19. L-threonine deaminase (THRD_L), EC 4.3.1.19
   L-Threonine → 2-Oxobutanoate + Ammonium  (cytosol)
   Genes: k141_42_41 or k141_45_156 or k141_45_157 or k141_6_2
   Rhea 22108, 22109; KEGG R00996; MetaNetX MNXR104714

20. Isoleucine biosynthesi step i (ilvg)
   2-Oxobutanoate + Hydroxy ethyl Thiamin diphosphate → (S)-2-Aceto-2-hydroxybutanoate + Thiamine diphosphate  (cytosol)
   Genes: k141_45_157 or (k141_45_156 and k141_45_157)
   MetaNetX MNXR105294